One subsystem of Path2Models BMID000000142089, a genome-scale metabolic model of Xylella fastidiosa (strain GB514): 13 reactions and 13 genes.
The model assigns no subsystems; reactions are grouped by the KEGG pathway of their KEGG reaction, so a group may be only a fragment of its pathway. Arrows are two-way because the pipeline did not curate directions.

reaction | equation | compartment | EC | gene rule | PMID
alpha-D-Glucose 6-phosphate ketol-isomerase | beta-D-fructofuranose 6-phosphate(2-) <=> alpha-D-glucose 6-phosphate(2-) | intracellular | 5.3.1.9 | XFLM_06235 | -
alpha-D-Glucose 1-phosphate 1,6-phosphomutase | alpha-D-glucose 6-phosphate(2-) <=> alpha-D-glucose 1-phosphate(2-) | intracellular | 5.4.2.10, 5.4.2.2, 5.4.2.5, 5.4.2.6, 5.4.2.8 | XFLM_05885 or XFLM_06365 | -
UTP:alpha-D-glucose-1-phosphate uridylyltransferase | H(+) + diphosphate(3-) + UDP-D-glucose(2-) <=> H(+) + UTP (3-) + alpha-D-glucose 1-phosphate(2-) | intracellular | 2.7.7.9 | XFLM_01440 | -
UDP-glucose glucophosphohydrolase | H2O + UDP-D-glucose(2-) <=> 2 H(+) + UMP(2-) + alpha-D-glucose 1-phosphate(2-) | intracellular | 3.6.1.45, 3.6.1.8, 3.6.1.9 | XFLM_06050 | -
ATP:alpha-D-glucose 6-phosphotransferase | H(+) + alpha-D-glucose 6-phosphate(2-) + ADP <=> ATP + alpha-D-glucose | intracellular | 2.7.1.1, 2.7.1.2 | XFLM_07100 or XFLM_08985 | -
D-Glucoside glucohydrolase | H2O + D-glucoside <=> a primary alcohol + alpha-D-glucose | intracellular | 3.2.1.21 | XFLM_02470 | -
alpha-D-Glucose 6-phosphate phosphohydrolase | H2O + alpha-D-glucose 6-phosphate(2-) <=> phosphate + alpha-D-glucose | intracellular | 3.1.3.9 | XFLM_07100 or XFLM_08985 | -
UDP-glucose:NAD+ 6-oxidoreductase | H2O + UDP-D-glucose(2-) + 2 NAD(+) <=> 3 H(+) + 2 NADH(2-) + UDP-alpha-D-glucuronate(3-) | intracellular | 1.1.1.22 | XFLM_11645 | -
UDP-glucuronate 4-epimerase | UDP-alpha-D-galacturonate <=> UDP-alpha-D-glucuronate(3-) | intracellular | 5.1.3.6 | XFLM_00665 | -
ATP:D-fructose 6-phosphotransferase | H(+) + ADP + beta-D-fructofuranose 6-phosphate(2-) <=> beta-D-fructofuranose + ATP | intracellular | 2.7.1.1, 2.7.1.4 | XFLM_11625 | -
1,4-beta-D-Glucan glucohydrolase | H2O + Cellulose <=> beta-D-glucose + Cellulose | intracellular | 3.2.1.21 | XFLM_02470 | -
cellobiose glucohydrolase | H2O + cellobiose <=> 2 beta-D-glucose | intracellular | 3.2.1.21 | XFLM_02470 | -
1,4-(1,3;1,4)-beta-D-Glucan 4-glucanohydrolase | H2O + Cellulose <=> cellobiose + Cellulose | intracellular | 3.2.1.4, 3.2.1.91 | XFLM_03715 or XFLM_04820 | -

Subsystem: Starch and sucrose metabolism